SRR22360819_bin.4 (ParkinsonLab/Chicken_microbiome): mycolate biosynthesis
Organism: an organism or community that the file does not name
32 reactions and 2 genes.

1. Butyryl-[acyl-carrier protein]:malonyl-CoA C-acyltransferase(decarboxylating, oxoacyl- and enoyl-reducing), EC 1.3.1.9
   H+ + NADH + But-2-enoyl-[acyl-carrier protein] => NAD + Butyryl-ACP  (cytosol)
   Genes: k141_151766_993_100
   KEGG R04429; MetaNetX MNXR108883

2. butyryl-[acyl-carrier protein]:malonyl-[acyl-carrier-protein] C-acyltransferase (decarboxylating), EC 2.3.1.179, 2.3.1.41
   H+ + Butyryl-ACP + Malonyl-acyl-carrierprotein- => CO2 + ACP + 3-Oxohexanoyl-[acp]  (cytosol)
   Genes: k141_155425_738_1967
   KEGG R04952; MetaNetX MNXR109245

3. Tetradecanoyl-[acyl-carrier protein]:malonyl-CoA C-acyltransferase(decarboxylating, oxoacyl- and enoyl-reducing), EC 1.3.1.9
   H+ + NADH + (2E)-Tetradecenoyl-[acp] => NAD + Myristoyl-ACP  (cytosol)
   Genes: k141_151766_993_100
   KEGG R04966; MetaNetX MNXR109255

4. Tetradecanoyl-[acyl-carrier protein]:malonyl-[acyl-carrier-protein] C-acyltransferase (decarboxylating), EC 2.3.1.179, 2.3.1.41
   H+ + Myristoyl-ACP + Malonyl-acyl-carrierprotein- => CO2 + ACP + 3-oxohexadecanoyl-acp  (cytosol)
   Genes: k141_155425_738_1967
   KEGG R04968; MetaNetX MNXR109257

5. Dodecanoyl-[acyl-carrier protein]:malonyl-CoA C-acyltransferase(decarboxylating, oxoacyl- and enoyl-reducing), EC 1.3.1.9
   H+ + NADH + (2E)-Dodecenoyl-[acp] => NAD + Dodecanoyl-ACP  (cytosol)
   Genes: k141_151766_993_100
   KEGG R04724; MetaNetX MNXR109080

6. dodecanoyl-[acyl-carrier-protein]:malonyl-[acyl-carrier-protein] C-acyltransferase (decarboxylating), EC 2.3.1.179, 2.3.1.41
   H+ + Dodecanoyl-ACP + Malonyl-acyl-carrierprotein- => CO2 + ACP + 3-oxotetradecanoyl-acp  (cytosol)
   Genes: k141_155425_738_1967
   KEGG R04726; MetaNetX MNXR109082

7. Octanoyl-[acyl-carrier protein]:malonyl-CoA C-acyltransferase(decarboxylating, oxoacyl- and enoyl-reducing), EC 1.3.1.9
   H+ + NADH + (2E)-Octenoyl-[acp] => NAD + Octanoyl-ACP  (cytosol)
   Genes: k141_151766_993_100
   KEGG R04958; MetaNetX MNXR109249

8. Octanoyl-[acyl-carrier protein]:malonyl-[acyl-carrier-protein] C-acyltransferase (decarboxylating), EC 2.3.1.179, 2.3.1.41
   H+ + Octanoyl-ACP + Malonyl-acyl-carrierprotein- => CO2 + 3-oxodecanoyl-acp + ACP  (cytosol)
   Genes: k141_155425_738_1967
   KEGG R04960; MetaNetX MNXR109251

9. Hexanoyl-[acyl-carrier protein]:malonyl-CoA C-acyltransferase(decarboxylating, oxoacyl- and enoyl-reducing), EC 1.3.1.9
   H+ + NADH + (2E)-Hexenoyl-[acp] => NAD + Hexanoyl-ACP  (cytosol)
   Genes: k141_151766_993_100
   KEGG R04955; MetaNetX MNXR109246

10. hexanoyl-[acyl-carrier protein]:malonyl-[acyl-carrier-protein] C-acyltransferase (decarboxylating), EC 2.3.1.179, 2.3.1.41
   H+ + Hexanoyl-ACP + Malonyl-acyl-carrierprotein- => CO2 + ACP + 3-oxooctanoyl-acp  (cytosol)
   Genes: k141_155425_738_1967
   KEGG R04957; MetaNetX MNXR109248

11. Decanoyl-[acyl-carrier protein]:malonyl-CoA C-acyltransferase(decarboxylating, oxoacyl- and enoyl-reducing), EC 1.3.1.9
   H+ + NADH + (2E)-Decenoyl-[acp] => NAD + Decanoyl-ACP  (cytosol)
   Genes: k141_151766_993_100
   KEGG R04961; MetaNetX MNXR109252

12. Decanoyl-[acyl-carrier protein]:malonyl-[acyl-carrier-protein] C-acyltransferase (decarboxylating), EC 2.3.1.179, 2.3.1.41
   H+ + Decanoyl-ACP + Malonyl-acyl-carrierprotein- => CO2 + ACP + 3-oxododecanoyl-acp  (cytosol)
   Genes: k141_155425_738_1967
   KEGG R04963; MetaNetX MNXR109254

13. Hexadecanoyl-[acyl-carrier protein]:malonyl-CoA C-acyltransferase(decarboxylating, oxoacyl- and enoyl-reducing), EC 1.3.1.9
   H+ + NADH + (2E)-Hexadecenoyl-[acp] => NAD + hexadecanoyl-acp  (cytosol)
   Genes: k141_151766_993_100
   KEGG R04969; MetaNetX MNXR109258

14. acyl-[acyl-carrier-protein]:NAD+ oxidoreductase, EC 1.3.1.9
   H+ + NADH + trans-2,3-Dehydroacyl-[acyl-carrier protein] => NAD + Acyl-[acyl-carrier protein]  (cytosol)
   Genes: k141_151766_993_100
   KEGG R01403; MetaNetX MNXR106970

15. rxn07579, EC 1.3.1.9
   H+ + NADH + (2E)-Octadecenoyl-[acp] => NAD + Stearoyl-[acyl-carrier protein]  (cytosol)
   Genes: k141_151766_993_100
   KEGG R07765; MetaNetX MNXR111353

16. 3-oxoacyl-[acyl-carrier-protein] synthase (n-C12:1), EC 2.3.1.179, 2.3.1.41
   H+ + Malonyl-acyl-carrierprotein- + cis-dec-3-enoyl-[acyl-carrier protein] => CO2 + ACP + 3-oxo-cis-dodec-5-enoyl-[acyl-carrier protein]  (cytosol)
   Genes: k141_155425_738_1967

17. enoyl-[acyl-carrier-protein] reductase (NADH) (n-C12:1), EC 1.3.1.9
   H+ + NADH + trans-3-cis-5-dodecenoyl-[acyl-carrier protein] <=> NAD + cis-dodec-5-enoyl-[acyl-carrier protein]  (cytosol)
   Genes: k141_151766_993_100

18. 3-oxoacyl-[acyl-carrier-protein] synthase (n-C14:1), EC 2.3.1.179, 2.3.1.41
   H+ + Malonyl-acyl-carrierprotein- + cis-dodec-5-enoyl-[acyl-carrier protein] => CO2 + ACP + 3-oxo-cis-myristol-7-eoyl-[acyl-carrier protein]  (cytosol)
   Genes: k141_155425_738_1967

19. enoyl-[acyl-carrier-protein] reductase (NADH) (n-C14:1), EC 1.3.1.9
   H+ + NADH + trans-3-cis-7-myristoleoyl-[acyl-carrier protein] <=> NAD + Tetradecenoyl-ACP  (cytosol)
   Genes: k141_151766_993_100

20. 3-oxoacyl-[acyl-carrier-protein] synthase (n-C16:1), EC 2.3.1.179, 2.3.1.41
   H+ + Malonyl-acyl-carrierprotein- + Tetradecenoyl-ACP => CO2 + ACP + 3-oxo-cis-palm-9-eoyl-[acyl-carrier protein]  (cytosol)
   Genes: k141_155425_738_1967

21. trans hexadecenoyl-[acp] reductase, EC 1.3.1.9
   H+ + NADH + (2E)-Hexadecenoyl-[acp] => NAD + Palmitoyl-ACP  (cytosol)
   Genes: k141_151766_993_100

22. 3-oxoacyl-[acyl-carrier-protein] synthase (n-C18:0), EC 2.3.1.179, 2.3.1.41
   H+ + Malonyl-acyl-carrierprotein- + Palmitoyl-ACP => CO2 + ACP + 3-Oxooctadecanoyl-[acyl-carrier protein]  (cytosol)
   Genes: k141_155425_738_1967

23. enoyl-[acyl-carrier-protein] reductase (NADH) (n-C16:1), EC 1.3.1.9
   H+ + NADH + trans-3-cis-9-palmitoleoyl-[acyl-carrier protein] <=> NAD + Hexadecenoyl-ACP  (cytosol)
   Genes: k141_151766_993_100

24. 3-oxoacyl-[acyl-carrier-protein] synthase (n-C18:1), EC 2.3.1.179, 2.3.1.41
   H+ + Malonyl-acyl-carrierprotein- + Hexadecenoyl-ACP => CO2 + ACP + 3-oxo-cis-vacc-11-enoyl-[acyl-carrier protein]  (cytosol)
   Genes: k141_155425_738_1967

25. enoyl-[acyl-carrier-protein] reductase (NADH) (n-C18:1), EC 1.3.1.9
   H+ + NADH + trans-3-cis-11-vacceoyl-[acyl-carrier protein] <=> NAD + Octadecenoyl-ACP  (cytosol)
   Genes: k141_151766_993_100

26. b-ketoacyl synthetase (Iso-C14:0), EC 2.3.1.179, 2.3.1.41
   12 H+ + 8 NADPH + 4 Malonyl-acyl-carrierprotein- + Iso-C6:0 ACP => 4 H2O + 4 CO2 + 8 NADP + 4 ACP + Iso-C14:0 ACP  (cytosol)
   Genes: k141_155425_738_1967

27. b-ketoacyl synthetase (Iso-C15:0), EC 2.3.1.179, 2.3.1.41
   12 H+ + 8 NADPH + 4 Malonyl-acyl-carrierprotein- + Iso-C7:0 ACP => 4 H2O + 4 CO2 + 8 NADP + 4 ACP + iso-C15:0 ACP  (cytosol)
   Genes: k141_155425_738_1967

28. b-ketoacyl synthetase (C15:0), EC 2.3.1.179, 2.3.1.41
   15 H+ + 10 NADPH + 5 Malonyl-acyl-carrierprotein- + Fatty Acid (n-C5:0 ACP) => 5 H2O + 5 CO2 + 10 NADP + 5 ACP + pentadecanoyl-ACP (n-C15:0ACP)  (cytosol)
   Genes: k141_155425_738_1967

29. b-ketoacyl synthetase (Iso-C16:0), EC 2.3.1.179, 2.3.1.41
   15 H+ + 10 NADPH + 5 Malonyl-acyl-carrierprotein- + Iso-C6:0 ACP => 5 H2O + 5 CO2 + 10 NADP + 5 ACP + Iso-C16:0 ACP  (cytosol)
   Genes: k141_155425_738_1967

30. b-ketoacyl synthetase (C17:0), EC 2.3.1.179, 2.3.1.41
   18 H+ + 12 NADPH + 6 Malonyl-acyl-carrierprotein- + Fatty Acid (n-C5:0 ACP) => 6 H2O + 6 CO2 + 12 NADP + 6 ACP + heptadecanoyl-ACP (n-C17:0ACP)  (cytosol)
   Genes: k141_155425_738_1967

31. MALONYL-ACPDECARBOX-RXN, EC 2.3.1.179, 2.3.1.41
   H+ + Malonyl-acyl-carrierprotein- => CO2 + Acetyl-ACP  (cytosol)
   Genes: k141_155425_738_1967

32. Acyl-[acyl-carrier-protein]:malonyl-[acyl-carrier-protein] C-acyltransferase (decarboxylating), EC 2.3.1.179, 2.3.1.41
   H+ + Malonyl-acyl-carrierprotein- + Acetyl-ACP => CO2 + ACP + Acetoacetyl-ACP  (cytosol)
   Genes: k141_155425_738_1967
   KEGG R04355; MetaNetX MNXR100912